Glycine and Serine Metabolism in Homo sapiens
Subsystem of RECON1_biomass (MarindeMasLab/22123-computational-precision-medicine-course), a genome-scale metabolic model of Homo sapiens. It holds 5 reactions and 5 genes.
The model file names no subsystems; reactions are grouped by the subsystem or pathway that their identifiers have in BiGG, VMH, KEGG or MetaCyc, so a group may be only a fragment of its pathway.

1. Glycerate kinase, EC 2.7.1.31, 2.7.1.165
   ATP + (R)-Glycerate → D-Glycerate 2-phosphate + ADP + H+  (cytosol)
   Rhea 27380, 27378; KEGG R08572; MetaNetX MNXR100329

2. Phosphoglycerate dehydrogenase, EC 1.1.1.95
   3-Phospho-D-glycerate + NAD+ → 3-Phosphohydroxypyruvate + H+ + NADH  (cytosol)
   Genes: PHGDH
   Rhea 12644, 12643; KEGG R01513; MetaNetX MNXR102527

3. Phosphoserine transaminase, EC 2.6.1.52
   3-Phosphohydroxypyruvate + L-Glutamate → 2-Oxoglutarate + O-Phospho-L-serine  (cytosol)
   Genes: PSAT1 or PSAT1
   Rhea 14331, 14329; KEGG R04173; MetaNetX MNXR103225

4. Phosphoserine phosphatase (L-serine), EC 3.1.3.3
   H2O + O-Phospho-L-serine → Phosphate + L-Serine  (cytosol)
   Genes: PSPHP1 or PSPH
   Rhea 21208, 21211; KEGG R00582; MetaNetX MNXR103260

5. Glycine hydroxymethyltransferase, reversible, EC 2.1.2.1
   L-Serine + 5,6,7,8-Tetrahydrofolate ⇌ Glycine + H2O + 5,10-Methylenetetrahydrofolate  (cytosol)
   Genes: SHMT1 or SHMT1
   Rhea 15481, 15483; KEGG R00945; MetaNetX MNXR100142

Genes: SHMT1, PHGDH, PSAT1, PSPHP1, PSPH